Escherichia coli 042 (maitevs/proyecto_redes): VITAMIN A METABOLISM
Organism: Escherichia coli 042
4 reactions and 14 genes.
The model file names no subsystems; reactions are grouped by the subsystem or pathway that their identifiers have in BiGG, VMH, KEGG or MetaCyc, so a group may be only a fragment of its pathway.

1. Retinol Dehydrogenase (All-Trans), EC 1.1.1.1, 1.1.1.105
   Nicotinamide adenine dinucleotide + Retinol <-> Proton + Nicotinamide adenine dinucleotide - reduced + Retinal  (cytosol)
   Genes: EC042_RS25280 or WP_000645204.1 or EC042_RS06810 or EC042_RS20745 or EC042_RS01920 or WP_014639402.1 or EC042_RS08510 or EC042_RS28970 or WP_001058802.1 or WP_001362455.1

2. Retinol Isomerase (11-Cis), EC 5.2.1.7
   Retinol <-> 11-cis-retinol  (cytosol)
   Genes: WP_001216325.1

3. Long-Chain-Alcohol O-Fatty-Acyltransferase
   Palmityl-CoA + 11-cis-retinol <-> Coenzyme A + 11-Cis-Retinyl-Palmitate  (cytosol)
   Genes: EC042_RS13585 or WP_000582992.1 or WP_000086716.1

4. Acyl-CoA:retinol O-acyltransferase
   Acyl coenzyme A + Retinol <-> Fatty acid retinol + Coenzyme A + Proton  (cytosol)
   Genes: WP_000086716.1 or EC042_RS13585 or WP_000582992.1

Genes: EC042_RS25280, WP_000645204.1, EC042_RS06810, EC042_RS20745, EC042_RS01920, WP_014639402.1, EC042_RS08510, EC042_RS28970, WP_001058802.1, WP_001362455.1, WP_001216325.1, EC042_RS13585, WP_000582992.1, WP_000086716.1